One subsystem of AGORA2 Escherichia coli KTE155, a genome-scale metabolic model of Escherichia coli KTE155, version 2.01: 10 reactions and 7 genes.

1. N-Acetyl-D-galactosaminyl-(N-acetylneuraminyl)-D-galactosyl-D-glucosylceramide Hydrolase
   N-Acetyl-D-galactosaminyl-1,4-beta-N-acetylneuraminyl-2,3-alpha-D- galactosyl-1,4-beta-D-glucosylceramide + H2O <-> N-acetylneuraminate + GA2  (cytosol)
   Genes: WP_032150460.1

2. (N-Acetylneuraminyl)-D-galactosyl-D-glucosylceramide hydrolase
   beta-D-Galactosyl-1,4-beta-D-glucosylceramide + N-acetylneuraminate <-> alpha-N-acetylneuraminosyl-(2->3)-beta-D-galactosyl-(1->4)-beta-D-glucosylceramide(1-) + H2O  (cytosol)
   Genes: WP_032150460.1

3. beta-D-Galactosyl-1,4-beta-D-glucosylceramide galactohydrolase
   beta-D-Galactosyl-1,4-beta-D-glucosylceramide + H2O <-> D-Galactose + D-glucosyl-N-acylsphingosine  (cytosol)
   Genes: WP_000177906.1 or A319_RS17825

4. beta-D-Galactosyl-1,4-beta-D-glucosylceramide galactohydrolase
   beta-D-Galactosyl-1,4-beta-D-glucosylceramide + H2O <-> beta D-Galactose + D-glucosyl-N-acylsphingosine  (cytosol)
   Genes: A319_RS17825 or WP_000177906.1

5. Sialidase, Cytosol (Neu2)
   N-acetylneuraminosyl-D-galactosyl-N-acetyl-D-galactosaminyl-(N-acetylneuraminosyl)-D-galactosyl-D-glucosylceramide dianion + H2O -> N-acetylneuraminate + ganglioside GM1  (cytosol)
   Genes: WP_032150460.1

6. Serine C-Palmitoyltransferase, EC 2.3.1.50
   H+ + Palmitoyl-CoA (n-C16:0CoA) + L-serine -> (2S)-1-hydroxy-3-oxooctadecan-2-aminium + CO2 + CoA  (cytosol)
   Genes: WP_000184811.1
   KEGG R01281; MetaNetX MNXR104347

7. S-Adenosyl-L-Methionine:Methylethanolamine Phosphate N-Methyltransferase, EC 2.1.1.103
   N-methylethanolaminium phosphate(1-) + S-Adenosyl-L-methionine <-> Phosphodimethylethanolamine + S-Adenosyl-L-homocysteine + 2 H+  (cytosol)
   Genes: WP_000138993.1
   KEGG R06868; MetaNetX MNXR105385

8. S-Adenosyl-L-Methionine:Phosphodimethylethanolamine N-Methyltransferase, EC 2.1.1.103
   Phosphodimethylethanolamine + S-Adenosyl-L-methionine <-> S-Adenosyl-L-homocysteine + choline phosphate(1-)  (cytosol)
   Genes: WP_000138993.1
   KEGG R06869; MetaNetX MNXR105386

9. Sphingomyelin Phosphodiesterase, EC 3.1.4.12
   H2O + sphingomyelin betaine -> choline phosphate(1-) + N-acylsphingosine + H+  (cytosol)
   Genes: A319_RS20210

10. Sphingomyelin Synthase (Homo Sapiens)
   N-acylsphingosine + Phosphatidylcholine -> diglyceride + sphingomyelin betaine  (cytosol)
   Genes: WP_000461657.1
   MetaNetX MNXR104453

Subsystem: Sphingolipid metabolism